iCN718 strain model 470.2668: Glyoxylate and dicarboxylate metabolism
Organism: Acinetobacter baumannii strain 470.2668
9 reactions and 10 genes.

1. Isocitrate lyase (ICL), EC 4.1.3.1
   Isocitrate <-> Glyoxylate + Succinate  (cytosol)
   Genes: ABAYE2783

2. Malate synthase (MALS), EC 2.3.3.9
   Acetyl-CoA + Glyoxylate + H2O -> CoA + H+ + L-Malate  (cytosol)
   Genes: ABAYE2053

3. Formate dehydrogenase (FDH), EC 1.2.1.2
   Formate + NAD+ -> CO2 + NADH  (cytosol)
   Genes: ABAYE0850

4. Glycolaldehyde dehydrogenase (GCALDD), EC 1.2.1.21
   Glycolaldehyde + H2O + NAD+ -> Glycolate C2H3O3 + 2 H+ + NADH  (cytosol)

5. Phosphoglycolate phosphatase (PGLYCP), EC 3.1.3.18
   2-Phosphoglycolate + H2O -> Glycolate C2H3O3 + Phosphate  (cytosol)
   Genes: ABAYE0081 or ABAYE2988 or ABAYE3373 or ABAYE3498 or ABAYE3835

6. Tartronate semialdehyde reductase (TRSARr), EC 1.1.1, 1.1.1.60
   2-Hydroxy-3-oxopropanoate + H+ + NADH <-> (R)-Glycerate + NAD+  (cytosol)
   Genes: ABAYE1786

7. Tartronate semialdehyde reductase (NADP) (TRSARyr)
   2-Hydroxy-3-oxopropanoate + H+ + NADPH <-> (R)-Glycerate + NADP+  (cytosol)
   Genes: ABAYE1786

8. Tartrate dehydrogenase (TARTRDH), EC 1.1.1.93
   NAD+ + L-tartrate <-> H+ + NADH + Oxaloglycolate C4H2O6  (cytosol)
   Genes: ABAYE2964

9. Tartrate dehydrogenase (TARTRDH2), EC 1.1.1.93
   NAD+ + Meso Tartaric acid C4H4O6 <-> H+ + NADH + Oxaloglycolate C4H2O6  (cytosol)
   Genes: ABAYE2964